One subsystem of model_rs (Subasree514/Flux_Simulations), a genome-scale metabolic model of an organism or community that the file does not name: 3 reactions.

- Chorismate -> Prephenate in the plastid. CHORISMATEMUT-RXN:Chorismate mutase (EC 5.4.99.5), no gene assigned.
- NAD + Prephenate -> CARBON-DIOXIDE + NADH + P-HYDROXY-PHENYLPYRUVATE in the plastid. PREPHENATEDEHYDROG-RXN:Prephenate dehydrogenase (EC 1.3.1.12), no gene assigned.
- L-Glutamate + P-HYDROXY-PHENYLPYRUVATE <-> 2-KETOGLUTARATE + L-Tyrosine in the plastid. TYROSINE-AMINOTRANSFERASE-RXN:Aromatic amino acid transferase (EC 2.6.1.57), no gene assigned.

Subsystem: L-tyrosine biosynthesis I